One subsystem of Generated by homology with MetaCyc database (JunGeng/Microbiota-D3), a genome-scale metabolic model of Bifidobacterium adolescentis ATCC 15703: 3 reactions and 2 genes.

1. pyridoxine-5'-phosphate phosphatase, EC 3.1.3.74
   pyridoxine 5'-phosphate + H2O → pyridoxine + phosphate  (system)
   Genes: phoA
   Evidence: PMID 21533842
   Rhea 25113

2. pyridoxine 4-dehydrogenase;pyridoxal reductase;pyridoxine 4-dehydrogenase/pyridoxal reductase, EC 1.1.1.65
   NADP+ + pyridoxine ⇌ NADPH + H+ + pyridoxal  (system)
   Genes: BAD_RS01405
   Rhea 16132; KEGG R01708

3. pyridoxal 5'-phosphate phosphatase;pyridoxal phosphatase;pyridoxal phosphate phosphatase, EC 3.1.3.74
   pyridoxal 5'-phosphate + H2O → pyridoxal + phosphate  (system)
   Genes: phoA
   Rhea 20534; KEGG R00173

Subsystem: pyridoxal 5'-phosphate salvage II (plants)